# Cardiolipin Biosynthesis CL(8:0/i-19:0/24:0/25:0) (SMP0466292)

Organism: Homo sapiens
Category: Metabolite Pathway / Metabolic

## Summary
Cardiolipin (CL) is an important component of the inner mitochondrial membrane where it constitutes about 20% of the total lipid composition. It is essential for the optimal function of numerous enzymes that are involved in mitochondrial energy metabolism (Wikipedia). Cardiolipin biosynthesis occurs mainly in the mitochondria, but there also exists an alternative synthesis route for CDP-diacylglycerol that takes place in the endoplasmic reticulum. This second route may supplement this pathway. All membrane-localized enzymes are coloured dark green in the image. First, dihydroxyacetone phosphate (or glycerone phosphate) from glycolysis is used by the cytosolic enzyme glycerol-3-phosphate dehydrogenase [NAD(+)] to synthesize sn-glycerol 3-phosphate. Second, the mitochondrial outer membrane enzyme glycerol-3-phosphate acyltransferase esterifies an acyl-group to the sn-1 position of sn-glycerol 3-phosphate to form 1-acyl-sn-glycerol 3-phosphate (lysophosphatidic acid or LPA). Third, the enzyme 1-acyl-sn-glycerol-3-phosphate acyltransferase converts LPA into phosphatidic acid (PA or 1,2-diacyl-sn-glycerol 3-phosphate) by esterifying an acyl-group to the sn-2 position of the glycerol backbone. PA is then transferred to the inner mitochondrial membrane to continue cardiolipin synthesis. Fourth, magnesium-dependent phosphatidate cytidylyltransferase catalyzes the conversion of PA into CDP-diacylglycerol. Fifth, CDP-diacylglycerol--glycerol-3-phosphate 3-phosphatidyltransferase synthesizes phosphatidylglycerophosphate (PGP). Sixth, phosphatidylglycerophosphatase and protein-tyrosine phosphatase dephosphorylates PGP to form phosphatidylglycerol (PG). Last, cardiolipin synthase catalyzes the synthesis of cardiolipin by transferring a phosphatidyl group from a second CDP-diacylglycerol to PG. It requires a divalent metal cation cofactor.

## References
PMID 16678169, PMID 21173190, PMID 22409430, PMID 16460752, PMID 24549054, PMID 7772607, PMID 14702039, PMID 17974005